A KEGG organism pathway
Organism: Thiovibrio sp. Mzg5
Projected from a reference pathway through KEGG orthologs, so not all of it need apply to this organism.
Only part of this genome's gene assignments is listed here.

[Reaction sequence 1]
1) Dimethylallyl diphosphate + Isopentenyl diphosphate <=> Geranyl diphosphate. Dimethylallyl diphosphate + Isopentenyl diphosphate <=> Diphosphate + Geranyl diphosphate (R01658, EC 2.5.1.1). Catalysed by geranylgeranyl diphosphate synthase, type II: MDB5_10570.
2) Geranyl diphosphate + Isopentenyl diphosphate <=> trans,trans-Farnesyl diphosphate. Geranyl diphosphate + Isopentenyl diphosphate <=> Diphosphate + trans,trans-Farnesyl diphosphate (R02003, EC 2.5.1.10). Catalysed by geranylgeranyl diphosphate synthase, type II: MDB5_10570.
3) trans,trans-Farnesyl diphosphate + Isopentenyl diphosphate <=> Geranylgeranyl diphosphate. trans,trans-Farnesyl diphosphate + Isopentenyl diphosphate <=> Diphosphate + Geranylgeranyl diphosphate (R02061, EC 2.5.1.29). Catalysed by geranylgeranyl diphosphate synthase, type II: MDB5_10570.

[Further reactions]
* 3-(Imidazol-4-yl)-2-oxopropyl phosphate <=> L-Histidinol phosphate. L-Histidinol phosphate + 2-Oxoglutarate <=> 3-(Imidazol-4-yl)-2-oxopropyl phosphate + L-Glutamate (R03243, EC 2.6.1.9). Catalysed by histidinol-phosphate aminotransferase: hisC (MDB5_21060).
* L-Glutamate <=> L-Glutamyl-tRNA(Glu). tRNA(Glu) + L-Glutamate + ATP <=> L-Glutamyl-tRNA(Glu) + Diphosphate + AMP (R05578, EC 6.1.1.17). Catalysed by glutamyl-tRNA synthetase: gltX (MDB5_05720).
* L-Glutamyl-tRNA(Glu) <=> (S)-4-Amino-5-oxopentanoate. L-Glutamyl-tRNA(Glu) + NADPH + H+ <=> (S)-4-Amino-5-oxopentanoate + tRNA(Glu) + NADP+ (R04109, EC 1.2.1.70). Catalysed by glutamyl-tRNA reductase: hemA (MDB5_25060).
* GTP <=> 2,5-Diamino-6-(5-phospho-D-ribosylamino)pyrimidin-4(3H)-one. GTP + 4 H2O <=> Formate + 2,5-Diamino-6-(5-phospho-D-ribosylamino)pyrimidin-4(3H)-one + 2 Orthophosphate (R00425, EC 3.5.4.25). Catalysed by 3,4-dihydroxy 2-butanone 4-phosphate synthase / GTP cyclohydrolase II: ribA (MDB5_12480).
* D-Ribulose 5-phosphate <=> L-3,4-Dihydroxybutan-2-one 4-phosphate. D-Ribulose 5-phosphate <=> L-3,4-Dihydroxybutan-2-one 4-phosphate + Formate (R07281, EC 4.1.99.12). Catalysed by 3,4-dihydroxy 2-butanone 4-phosphate synthase / GTP cyclohydrolase II: ribA.
* 6,7-Dimethyl-8-(D-ribityl)lumazine <=> Riboflavin. 2 6,7-Dimethyl-8-(D-ribityl)lumazine <=> Riboflavin + 5-Amino-6-(1-D-ribitylamino)uracil (R00066, EC 2.5.1.9). Catalysed by riboflavin synthase: ribE (MDB5_12490).
* L-Methionine <=> S-Adenosyl-L-methionine. Orthophosphate + Diphosphate + S-Adenosyl-L-methionine <=> ATP + L-Methionine + H2O (R00177, EC 2.5.1.6). Catalysed by S-adenosylmethionine synthetase: metK (MDB5_24050).
* (2S,4S)-4-Hydroxy-2,3,4,5-tetrahydrodipicolinate <=> 2,3,4,5-Tetrahydrodipicolinate. 2,3,4,5-Tetrahydrodipicolinate + NAD+ + H2O <=> (2S,4S)-4-Hydroxy-2,3,4,5-tetrahydrodipicolinate + NADH + H+ (R04198, EC 1.17.1.8). Catalysed by 4-hydroxy-tetrahydrodipicolinate reductase: dapB1 (MDB5_21670).
* (2S,4S)-4-Hydroxy-2,3,4,5-tetrahydrodipicolinate <=> 2,3,4,5-Tetrahydrodipicolinate. 2,3,4,5-Tetrahydrodipicolinate + NADP+ + H2O <=> (2S,4S)-4-Hydroxy-2,3,4,5-tetrahydrodipicolinate + NADPH + H+ (R04199, EC 1.17.1.8). Catalysed by 4-hydroxy-tetrahydrodipicolinate reductase: dapB1.
* 2-Dehydro-3-deoxy-D-arabino-heptonate 7-phosphate <=> 3-Dehydroquinate. 2-Dehydro-3-deoxy-D-arabino-heptonate 7-phosphate <=> 3-Dehydroquinate + Orthophosphate (R03083, EC 4.2.3.4). Catalysed by 3-dehydroquinate synthase: aroB (MDB5_03080).
* L-Citrulline <=> N-(L-Arginino)succinate. ATP + L-Citrulline + L-Aspartate <=> AMP + Diphosphate + N-(L-Arginino)succinate (R01954, EC 6.3.4.5). Catalysed by argininosuccinate synthase: argG (MDB5_21730).
* Phenylpyruvate <=> L-Phenylalanine. L-Phenylalanine + 2-Oxoglutarate <=> Phenylpyruvate + L-Glutamate (R00694, EC 2.6.1.9). Catalysed by histidinol-phosphate aminotransferase: hisC.
* Acetate <=> Acetyl-CoA. ATP + Acetate + CoA <=> AMP + Diphosphate + Acetyl-CoA (R00235, EC 6.2.1.1). Catalysed by acetyl-CoA synthetase: acsA (MDB5_18570).
* Sinapyl alcohol <=> Syringyl lignin (R03919, EC 1.11.1.21). Catalysed by catalase-peroxidase: katG (MDB5_00830).
* L-Tyrosine <=> 3-(4-Hydroxyphenyl)pyruvate. L-Tyrosine + 2-Oxoglutarate <=> 3-(4-Hydroxyphenyl)pyruvate + L-Glutamate (R00734, EC 2.6.1.9). Catalysed by histidinol-phosphate aminotransferase: hisC.
* Coniferyl alcohol <=> Guaiacyl lignin (R02596, EC 1.11.1.21). Catalysed by catalase-peroxidase: katG.
* 4-Coumaryl alcohol <=> p-Hydroxyphenyl lignin (R04007, EC 1.11.1.21). Catalysed by catalase-peroxidase: katG.
* Menaquinone <=> Menaquinol. Menaquinone + H+ + NADH <=> Menaquinol + NAD+ (R02964, EC 1.6.5.2). Catalysed by NAD(P)H dehydrogenase (quinone): MDB5_24090.
* Phylloquinol <=> Phylloquinone. Phylloquinone + NADH + H+ <=> Phylloquinol + NAD+ (R03816, EC 1.6.5.2). Catalysed by NAD(P)H dehydrogenase (quinone): MDB5_24090.
* D-Fructose 6-phosphate <=> D-Fructose 1,6-bisphosphate. ATP + D-Fructose 6-phosphate <=> ADP + D-Fructose 1,6-bisphosphate (R00756, EC 2.7.1.11). Catalysed by ATP-dependent phosphofructokinase / diphosphate-dependent phosphofructokinase: pfk-1 (MDB5_12370).
* D-Fructose 6-phosphate <=> D-Fructose 1,6-bisphosphate. Diphosphate + D-Fructose 6-phosphate <=> Orthophosphate + D-Fructose 1,6-bisphosphate (R00764, EC 2.7.1.90). Catalysed by ATP-dependent phosphofructokinase / diphosphate-dependent phosphofructokinase: pfk-1.
* Starch <=> D-Glucose 1-phosphate. Starch + Orthophosphate <=> Amylose + D-Glucose 1-phosphate (R02111, EC 2.4.1.1). Catalysed by 4-alpha-glucanotransferase: malQ (MDB5_07080).
* Xanthosine 5'-phosphate <=> Xanthine. Xanthosine 5'-phosphate + Diphosphate <=> Xanthine + 5-Phospho-alpha-D-ribose 1-diphosphate (R02142, EC 2.4.2.8). Catalysed by hypoxanthine phosphoribosyltransferase: MDB5_25140.
* 5'-Phosphoribosyl-N-formylglycinamide <=> 2-(Formamido)-N1-(5'-phosphoribosyl)acetamidine. ATP + 5'-Phosphoribosyl-N-formylglycinamide + L-Glutamine + H2O <=> ADP + Orthophosphate + 2-(Formamido)-N1-(5'-phosphoribosyl)acetamidine + L-Glutamate (R04463, EC 6.3.5.3). Catalysed by phosphoribosylformylglycinamidine synthase: purL (MDB5_20490).
* 2-(Formamido)-N1-(5'-phosphoribosyl)acetamidine <=> Aminoimidazole ribotide. ATP + 2-(Formamido)-N1-(5'-phosphoribosyl)acetamidine <=> ADP + Orthophosphate + Aminoimidazole ribotide (R04208, EC 6.3.3.1). Catalysed by phosphoribosylformylglycinamidine cyclo-ligase: purM (MDB5_11550).

Name of this pathway: Biosynthesis of secondary metabolites - Thiovibrio sp. Mzg5
KEGG pathway thiv01110
Class: Pathway map
